KBase model GCF_000014705.1: beta-Alanine metabolism
Organism: Shewanella frigidimarina NCIMB 400
5 reactions and 12 genes.
The model file names no subsystems; reactions are grouped by the subsystem or pathway that their identifiers have in BiGG, VMH, KEGG or MetaCyc, so a group may be only a fragment of its pathway.

1. 3-Oxopropanoate:NAD+ oxidoreductase (decarboxylating, CoA-acetylating), EC 1.2.1.18, 1.2.1.27
   NAD + CoA + 3-Oxopropanoate <=> NADH + CO2 + Acetyl-CoA  (cytosol)
   Genes: SFRI_RS06880 and SFRI_RS15620

2. L-Alanine:3-oxopropanoate aminotransferase, EC 2.6.1.18
   L-Alanine + 3-Oxopropanoate <=> Pyruvate + beta-Alanine  (cytosol)
   Genes: SFRI_RS15555 and aptA

3. 3-aminopropanal:NAD+ oxidoreductase, EC 1.2.1.-, 1.2.1.19, 1.2.1.3
   NADH + 2 H+ + beta-Alanine <=> H2O + NAD + 3-Aminopropanal  (cytosol)
   Genes: SFRI_RS04540 and SFRI_RS04820

4. (R)-Pantoate:beta-alanine ligase (AMP-forming), EC 6.3.2.1
   ATP + beta-Alanine + Pantoate => PPi + AMP + 2 H+ + PAN  (cytosol)
   Genes: panC

5. 3-Hydroxypropionyl-CoA hydro-lyase, EC 4.2.1.116, 4.2.1.17
   3-Hydroxypropanoyl-CoA <=> H2O + Acrylyl-CoA  (cytosol)
   Genes: fadJ and SFRI_RS10520 and SFRI_RS17210 and fadB and SFRI_RS18065

Genes: SFRI_RS06880, SFRI_RS15620, SFRI_RS15555, aptA, fadJ, SFRI_RS10520, SFRI_RS17210, fadB, SFRI_RS18065, SFRI_RS04540, SFRI_RS04820, panC